Aminosugar metabolism in Escherichia coli KTE204
Subsystem of AGORA2 Escherichia coli KTE204, a genome-scale metabolic model of Escherichia coli KTE204, version 2.01. It holds 18 reactions and 35 genes.

1. N-Acetylneuraminate lyase, EC 4.1.3.3
   N-acetylneuraminate => N-acetyl-D-mannosamine + Pyruvate  (cytosol)
   Genes: (WP_000224714.1 or A15I_RS09865 or A15I_RS07365 or WP_001149834.1) or (WP_000224714.1 or WP_001149834.1 or A15I_RS09865 or A15I_RS07365)
   Rhea 23299; KEGG R01811; MetaNetX MNXR95296

2. N-Acetyl-D-Mannosamine Kinase, EC 2.7.1.60
   N-acetyl-D-mannosamine + ATP => N-acetyl-D-mannosamine 6-phosphate(2-) + ADP + H+  (cytosol)
   Genes: WP_000629094.1 or A15I_RS09870 or A15I_RS07380 or WP_000209040.1
   Rhea 25256; KEGG R02705; MetaNetX MNXR95805

3. N-acetylmannosamine 6-phosphate epimerase, EC 5.1.3.9
   N-acetyl-D-mannosamine 6-phosphate(2-) <=> N-acetyl-D-glucosamine 6-phosphate(2-)  (cytosol)
   Genes: A15I_RS07375
   MetaNetX MNXR81674

4. Phosphoacetylglucosamine Mutase, EC 5.4.2.3
   N-acetyl-D-glucosamine 6-phosphate(2-) <=> N-Acetyl-D-glucosamine 1-phosphate  (cytosol)
   Genes: WP_000090575.1 or A15I_RS01115 or WP_000816471.1
   MetaNetX MNXR95250

5. UDP-N-Acetylglucosamine Diphosphorylase, EC 2.7.7.23
   N-Acetyl-D-glucosamine 1-phosphate + H+ + UTP => Diphosphate + UDP-N-acetyl-alpha-D-glucosamine(2-)  (cytosol)
   Genes: 1181750.3.4086_5_4.peg
   MetaNetX MNXR105033

6. UDP-N-acetylglucosamine 2-epimerase, EC 5.1.3.14
   UDP-N-acetyl-alpha-D-glucosamine(2-) <=> UDP-N-acetyl-D-mannosamine  (cytosol)
   Genes: WP_001306792.1 or A15I_RS04425
   MetaNetX MNXR55976

7. UDP-N-acetyl-D-mannosamine oxidoreductase, EC 1.1.1.336
   H2O + 2 NAD+ + UDP-N-acetyl-D-mannosamine => 3 H+ + 2 NADH + UDP-N-acetyl-D-mannosaminouronate  (cytosol)
   Genes: WP_000006621.1 or A15I_RS04420
   MetaNetX MNXR55975

8. UDP-N-acetyl-D-glucosamine 2-epimerase (Hydrolysis), EC 3.2.1.183, 5.1.3.14, 5.1.3.7
   H2O + UDP-N-acetyl-alpha-D-glucosamine(2-) <=> N-acetyl-D-mannosamine + H+ + UDP  (cytosol)
   Genes: WP_001306792.1 or A15I_RS04425
   KEGG R00414; MetaNetX MNXR105025

9. N-Acetyl-D-mannosamine 6-phosphate hydrolase
   N-acetyl-D-mannosamine + phosphate <=> N-acetyl-D-mannosamine 6-phosphate(2-) + H2O  (cytosol)
   Genes: WP_001309561.1

10. UDP-N-Acetylglucosamine 4-Epimerase, EC 5.1.3.7
   UDP-N-acetyl-alpha-D-glucosamine(2-) <=> UDP-N-acetyl-D-galactosamine(2-)  (cytosol)
   Genes: A15I_RS20925 or (A15I_RS14675 or A15I_RS14645 or A15I_RS20925 or WP_001265443.1)
   MetaNetX MNXR55978

11. UDP-N-acetylglucosamine acyltransferase, EC 2.3.1.129
   (R)-3-Hydroxytetradecanoyl-[acyl-carrier protein] + UDP-N-acetyl-alpha-D-glucosamine(2-) <=> acyl carrier protein + UDP-3-O-(3-hydroxytetradecanoyl)-N-acetylglucosamine  (cytosol)
   Genes: WP_000565966.1 or A15I_RS00135
   MetaNetX MNXR38095

12. UDP-N-acetylglucosamine 1-carboxyvinyltransferase (EC 2.5.1.7)
   Phosphoenolpyruvate + UDP-N-acetyl-alpha-D-glucosamine(2-) <=> phosphate + UDP-N-acetyl-3-O-(1-carboxyvinyl)-D-glucosamine  (cytosol)
   Genes: WP_000357259.1 or A15I_RS07515
   MetaNetX MNXR55980

13. N-Acetylglucosamine-6-Phosphate Deacetylase, EC 3.5.1.25
   N-acetyl-D-glucosamine 6-phosphate(2-) + H2O => Acetate + D-Glucosamine 6-phosphate  (cytosol)
   Genes: WP_001309781.1 or A15I_RS21315 or WP_000271154.1
   Rhea 22939; KEGG R02059; MetaNetX MNXR95528

14. Glucosamine-6-Phosphate Deaminase, EC 3.5.99.6
   D-Glucosamine 6-phosphate + H2O => D-Fructose 6-phosphate + Ammonium  (cytosol)
   Genes: WP_001237072.1 or A15I_RS21310
   Rhea 12175; KEGG R00765; MetaNetX MNXR99905

15. Glutamine-Fructose-6-Phosphate Transaminase, EC 2.6.1.16
   D-Fructose 6-phosphate + L-glutamine => D-Glucosamine 6-phosphate + L-glutamate  (cytosol)
   Genes: 1181750.3.4085.peg
   MetaNetX MNXR100107

16. Hexosaminidase, EC 3.2.1.52
   N,N-diacetylchitobiose + H2O <=> 2 N-acetyl-D-glucosamine  (cytosol)
   Genes: WP_000529284.1
   MetaNetX MNXR5635

17. UDPglucosamine 4-epimerase
   UDP-glucosamine <=> UDP-galactosamine  (cytosol)
   Genes: WP_001265443.1 or A15I_RS20925 or A15I_RS14645 or A15I_RS14675

18. Hexokinase (D-Glucosamine:ATP), EC 2.7.1.1, 2.7.1.8
   ATP + D-Glucosamine => ADP + D-Glucosamine 6-phosphate + H+  (cytosol)
   Genes: WP_001208153.1 or A15I_RS14035
   Rhea 10951; KEGG R01961; MetaNetX MNXR100613